Thiamine metabolism in Bacillus cereus BAG4X12 1
Subsystem of AGORA2 Bacillus cereus BAG4X12 1, a genome-scale metabolic model of Bacillus cereus BAG4X12 1, version 2.01. It holds 17 reactions and 26 genes.

1. 4-amino-5-hydroxymethyl-2-methylpyrimidine synthetase
   5-amino-1-(5-phospho-D-ribosyl)imidazole + H2O -> 4-Amino-5-hydroxymethyl-2-methylpyrimidine + glycolaldehyde + 0.5 O2 + phosphate  (cytosol)
   Genes: IE9_RS24710

2. hydroxymethylpyrimidine kinase (ATP), EC 2.7.1.49
   4-Amino-5-hydroxymethyl-2-methylpyrimidine + ATP -> 4-Amino-2-methyl-5-phosphomethylpyrimidine + ADP + H+  (cytosol)
   Genes: IE9_RS02960

3. phosphomethylpyrimidine kinase, EC 2.7.4.7
   4-Amino-2-methyl-5-phosphomethylpyrimidine + ATP -> 2-Methyl-4-amino-5-hydroxymethylpyrimidine diphosphate + ADP  (cytosol)
   Genes: 1053186.3.526_18.peg

4. thiamine-phosphate diphosphorylase, EC 2.5.1.3
   2-Methyl-4-amino-5-hydroxymethylpyrimidine diphosphate + 4-Methyl-5-(2-phosphoethyl)-thiazole + H+ -> Diphosphate + Thiamin monophosphate  (cytosol)
   Genes: IE9_RS01255

5. thiamine-phosphate kinase, EC 2.7.4.16
   ATP + Thiamin monophosphate -> ADP + Thiamine diphosphate  (cytosol)

6. Thiamine-phosphate diphosphorylase
   2-Methyl-4-amino-5-hydroxymethylpyrimidine diphosphate + 4-Methyl-5-[2-(phosphonooxy)ethyl]-1,3-thiazole-2-carboxylate + 2 H+ <-> CO2 + Diphosphate + Thiamin monophosphate  (cytosol)
   Genes: 1053186.3.219_5.peg

7. 4-amino-2-methyl-5-phosphomethylpyrimidine synthetase
   5-amino-1-(5-phospho-D-ribosyl)imidazole + H2O + NAD+ -> 4-Amino-2-methyl-5-phosphomethylpyrimidine + 2 Formate + 3 H+ + NADH  (cytosol)

8. 4-amino-2-methyl-5-phosphomethylpyrimidine synthetase
   5-amino-1-(5-phospho-D-ribosyl)imidazole + S-Adenosyl-L-methionine -> 4-Amino-2-methyl-5-phosphomethylpyrimidine + carbon monoxide + 5-Deoxyadenosine + Formate + 2 H+ + L-methionine  (cytosol)
   Genes: 1053186.3.4882_16.peg

9. Glycine oxidase, EC 1.4.3.19
   Glycine + O2 -> Hydrogen peroxide + Iminoglycine  (cytosol)
   Genes: 1053186.3.522.peg

10. Thiazole synthase
   1-deoxy-D-xylulose 5-phosphate + Iminoglycine + Thiocarboxy-[ThiS protein] <-> 2-[(2R,5Z)-2-Carboxy-4-methylthiazol-5(2H)-ylidene]ethyl phosphate + 2 H2O + H+ + [ThiS protein]  (cytosol)
   Genes: 1053186.3.524.peg

11. Glycine oxidase, EC 1.4.3.19, 1.4.3.3
   Glycine + H2O + O2 -> glyoxylate + Hydrogen peroxide + Ammonium  (cytosol)
   Genes: IE9_RS02940 or WP_000333310.1

12. tRNA uracil 4-sulfurtransferase
   Adenylyl-[ThiS protein] + S-sulfanylcysteine-[IscS protein] + NADPH <-> AMP + HS-[IscS protein] + NADP+ + Thiocarboxy-[ThiS protein]  (cytosol)
   Genes: 1053186.3.4331_21.peg

13. Thiamine-Triphosphatase, EC 3.6.1.28
   H2O + thiamine(1+) triphosphate(4-) -> H+ + phosphate + Thiamine diphosphate  (cytosol)
   Genes: WP_000426353.1

14. thiazole phosphate synthesis
   ATP + L-cysteine + 1-deoxy-D-xylulose 5-phosphate + L-tyrosine -> 4-Hydroxy-benzyl alcohol + 4-Methyl-5-(2-phosphoethyl)-thiazole + L-alanine + AMP + CO2 + H2O + H+ + Diphosphate  (cytosol)
   Genes: IE9_RS02945 and IE9_RS02955 and (IE9_RS20660 or WP_000973761.1 or WP_001020760.1 or IE9_RS20845 or WP_000439886.1) and unknown gene and IE9_RS02950 and unknown gene

15. Thiamin Pyrophosphokinase (Ec 2.7.6.2)
   ATP + Thiamin -> AMP + H+ + Thiamine diphosphate  (cytosol)
   Genes: IE9_RS17940

16. thiaminase, EC 3.5.99.2
   H2O + Thiamin -> 4-Amino-5-hydroxymethyl-2-methylpyrimidine + 4-Methyl-5-(2-hydroxyethyl)-thiazole + H+  (cytosol)
   Genes: IE9_RS11625 or (WP_001024210.1 or IE9_RS18920)

17. hydroxyethylthiazole kinase, EC 2.7.1.50
   4-Methyl-5-(2-hydroxyethyl)-thiazole + ATP -> 4-Methyl-5-(2-phosphoethyl)-thiazole + ADP + H+  (cytosol)
   Genes: IE9_RS01250 or WP_001056095.1